LS483372 (sDiegoMart/coralme): Pyrimidine catabolism
Organism: an organism or community that the file does not name
3 reactions and 4 genes.
The model file names no subsystems; reactions are grouped by the subsystem or pathway that their identifiers have in BiGG, VMH, KEGG or MetaCyc, so a group may be only a fragment of its pathway.

1. Dihydropyrimidinase (5,6-dihydrouracil), EC 3.5.2.2
   H2O + 5,6-dihydrouracil -> H+ + N-Carbamoyl-beta-alanine  (cytosol)
   Genes: G_PA14_05770 [NCTC10038_03922]
   Rhea 16121, 16122; KEGG R02269; MetaNetX MNXR97432

2. B-ureidopropionase, EC 3.5.1.6, 3.5.1.87
   H2O + 2 H+ + N-Carbamoyl-beta-alanine -> Ammonium + CO2 + Beta-Alanine  (cytosol)
   Genes: G_PA14_05810 [NCTC10038_03920]
   Rhea 11184, 11185; KEGG R00905; MetaNetX MNXR96347

3. Dihydrouracil dehydrogenase (NADP), EC 1.3.1.2, 1.3.1.1, 1.4.1.13, 1.4.1.14
   NADP+ + 5,6-dihydrouracil <-> H+ + NADPH + Uracil  (cytosol)
   Genes: G_PA14_05740 [NCTC10038_03924] and G_PA14_05750 [NCTC10038_03923]
   Rhea 18093, 18094; KEGG R00978; MetaNetX MNXR97814

Genes: G_PA14_05770, G_PA14_05740, G_PA14_05750, G_PA14_05810